Polycyclic aromatic hydrocarbon degradation in Loigolactobacillus coryniformis subsp. coryniformis KCTC 3167 = DSM 20001
Subsystem of Lactobacillus coryniformis subsp. coryniformis KCTC 3167 = DSM 20001 (Tjmoutinho/Lactobacillus), a genome-scale metabolic model of Loigolactobacillus coryniformis subsp. coryniformis KCTC 3167 = DSM 20001. It holds 3 reactions and 2 genes.
The model file names no subsystems; reactions are grouped by the subsystem or pathway that their identifiers have in BiGG, VMH, KEGG or MetaCyc, so a group may be only a fragment of its pathway.

reaction | equation | compartment | EC | gene rule | PMID
rxn03921 | H2O + NAD + 1-Hydroxy-2-naphthaldehyde <-> NADH + 2 H+ + 1-Hydroxy-2-naphthoate | cytosol | 1.2.1.- | 913848_._7_._peg_._1820 | -
rxn07609 | H2O + 2-Hydroxy-6-oxo-6-(2-carboxyphenyl)-hexa-2,4-dienoate <-> H+ + Oxopent-4-enoate + Phthalate | cytosol | 3.7.1.- | 913848_._7_._peg_._889 | -
2-formylbenzoate:NAD+ oxidoreductase | H2O + NAD + o-Formylbenzoic acid <-> NADH + 2 H+ + Phthalate | cytosol | 1.2.1.78 | 913848_._7_._peg_._1820 | -